# Biotin metabolism - Hydrogenobaculum sp. SN
KEGG pathway hys00780
Organism: Hydrogenobaculum sp. SN (Prokaryotes > Bacteria > Aquificota > Hydrogenobaculum)
Derived from the reference map by orthology, which does not show that the pathway is active here.
Class: Metabolism > Metabolism of cofactors and vitamins

Biotin (vitamin H or vitamin B7) is the essential cofactor of biotin-dependent carboxylases, such as pyruvate carboxylase and acetyl-CoA carboxylase. Mammals cannot synthesize biotin, while in bacteria, fungi, and plants it is synthesized from pimelate thioester through different pathways. In E. coli and many organisms, pimelate thioester is derived from malonyl-ACP. The pathway starts with the methylation to malonyl-ACP methyl ester, followed by the fatty acid chain elongation cycle to form pimeloyl-ACP methyl ester, which is then demethylated to form pimeloyl-ACP. Pimeloyl-ACP is converted to biotin through the final four steps in the biotin bicyclic ring assembly, which are conserved among biotin-producing organisms. In B. subtilis, biotin is derived from pimeloyl-ACP formed by oxidative cleavage of long-chain acyl-ACPs. Some bacteria synthesize biotin from pimeloyl-CoA derived from pimelate. Biotin is covalently attached to biotin-dependent carboxylase by biotin protein ligase, also known as holocarboxylase synthase in mammals, to form an active holocarboxylase. After degradation of the biotinylated carboxylase into biocytin, it is further degraded by biotinidase to release free biotin, which is recycled in holocarboxylase synthesis. Biotin is catabolized by beta-oxidation of the valeric acid side chain or oxidation of sulfur in the heterocyclic ring.

## Pimeloyl-ACP biosynthesis, BioC-BioH pathway, malonyl-ACP => pimeloyl-ACP (module M00572, complete in this genome)
1. Malonyl-[acyl-carrier protein] => Malonyl-[acp] methyl ester. S-Adenosyl-L-methionine + Malonyl-[acyl-carrier protein] <=> S-Adenosyl-L-homocysteine + Malonyl-[acp] methyl ester (R09543, EC 2.1.1.197). Catalysed by malonyl-CoA O-methyltransferase: HydSN_0948.
2. Malonyl-[acp] methyl ester => 3-Ketoglutaryl-[acp] methyl ester. Malonyl-[acp] methyl ester + Malonyl-[acyl-carrier protein] <=> 3-Ketoglutaryl-[acp] methyl ester + CO2 + Acyl-carrier protein (R10115, EC 2.3.1.179). Catalysed by 3-oxoacyl-[acyl-carrier-protein] synthase II: HydSN_0510.
3. 3-Ketoglutaryl-[acp] methyl ester => 3-Hydroxyglutaryl-[acp] methyl ester. 3-Ketoglutaryl-[acp] methyl ester + NADPH + H+ <=> 3-Hydroxyglutaryl-[acp] methyl ester + NADP+ (R10116, EC 1.1.1.100). Catalysed by 3-oxoacyl-[acyl-carrier protein] reductase: HydSN_0508.
4. 3-Hydroxyglutaryl-[acp] methyl ester => Enoylglutaryl-[acp] methyl ester. 3-Hydroxyglutaryl-[acp] methyl ester <=> Enoylglutaryl-[acp] methyl ester + H2O (R10117, EC 4.2.1.59). Catalysed by 3-hydroxyacyl-[acyl-carrier-protein] dehydratase: HydSN_0950.
5. Enoylglutaryl-[acp] methyl ester => Glutaryl-[acp] methyl ester. Enoylglutaryl-[acp] methyl ester + NADPH + H+ <=> Glutaryl-[acp] methyl ester + NADP+ (R10118, EC 1.3.1.10). Catalysed by enoyl-[acyl-carrier protein] reductase I: HydSN_1609.
6. Glutaryl-[acp] methyl ester => 3-Ketopimeloyl-[acp] methyl ester. Glutaryl-[acp] methyl ester + Malonyl-[acyl-carrier protein] <=> 3-Ketopimeloyl-[acp] methyl ester + CO2 + Acyl-carrier protein (R10119, EC 2.3.1.179). Catalysed by 3-oxoacyl-[acyl-carrier-protein] synthase II: HydSN_0510.
7. 3-Ketopimeloyl-[acp] methyl ester => 3-Hydroxypimeloyl-[acp] methyl ester. 3-Ketopimeloyl-[acp] methyl ester + NADPH + H+ <=> 3-Hydroxypimeloyl-[acp] methyl ester + NADP+ (R10120, EC 1.1.1.100). Catalysed by 3-oxoacyl-[acyl-carrier protein] reductase: HydSN_0508.
8. 3-Hydroxypimeloyl-[acp] methyl ester => Enoylpimeloyl-[acp] methyl ester. 3-Hydroxypimeloyl-[acp] methyl ester <=> Enoylpimeloyl-[acp] methyl ester + H2O (R10121, EC 4.2.1.59). Catalysed by 3-hydroxyacyl-[acyl-carrier-protein] dehydratase: HydSN_0950.
9. Enoylpimeloyl-[acp] methyl ester => Pimeloyl-[acyl-carrier protein] methyl ester. Enoylpimeloyl-[acp] methyl ester + NADPH + H+ <=> Pimeloyl-[acyl-carrier protein] methyl ester + NADP+ (R10122, EC 1.3.1.10). Catalysed by enoyl-[acyl-carrier protein] reductase I: HydSN_1609.
10. Pimeloyl-[acyl-carrier protein] methyl ester => Pimeloyl-[acyl-carrier protein]. Pimeloyl-[acyl-carrier protein] methyl ester + H2O <=> Pimeloyl-[acyl-carrier protein] + Methanol (R09725, EC 3.1.1.85). Catalysed by pimeloyl-[acyl-carrier protein] methyl ester esterase: HydSN_0878.

## Biotin biosynthesis, pimeloyl-ACP/CoA => biotin (module M00123, complete in this genome)
1. Pimeloyl-[acyl-carrier protein] => 8-Amino-7-oxononanoate. Pimeloyl-[acyl-carrier protein] + L-Alanine <=> 8-Amino-7-oxononanoate + Acyl-carrier protein + CO2 (R10124, EC 2.3.1.47). Catalysed by 8-amino-7-oxononanoate synthase: HydSN_0537.
2. New starting compound: Pimeloyl-CoA => 8-Amino-7-oxononanoate. Pimeloyl-CoA + L-Alanine <=> 8-Amino-7-oxononanoate + CoA + CO2 (R03210, EC 2.3.1.47). Catalysed by 8-amino-7-oxononanoate synthase: HydSN_0537.
3. 8-Amino-7-oxononanoate => 7,8-Diaminononanoate. S-Adenosyl-L-methionine + 8-Amino-7-oxononanoate <=> S-Adenosyl-4-methylthio-2-oxobutanoate + 7,8-Diaminononanoate (R03231, EC 2.6.1.62). Catalysed by adenosylmethionine---8-amino-7-oxononanoate aminotransferase: HydSN_0494.
4. 7,8-Diaminononanoate => Dethiobiotin. ATP + 7,8-Diaminononanoate + CO2 <=> ADP + Orthophosphate + Dethiobiotin (R03182, EC 6.3.3.3). Catalysed by dethiobiotin synthetase: HydSN_0516.
5. Dethiobiotin => Biotin. Dethiobiotin + Sulfur donor + 2 S-Adenosyl-L-methionine + 2 e- + 2 H+ <=> Biotin + 2 L-Methionine + 2 5'-Deoxyadenosine (R01078, EC 2.8.1.6). Catalysed by biotin synthase: HydSN_1016.

## Further reactions
  Pimelate => Pimeloyl-CoA. ATP + Pimelate + CoA <=> AMP + Diphosphate + Pimeloyl-CoA (R03209, EC 6.2.1.14). Catalysed by 6-carboxyhexanoate--CoA ligase: HydSN_0825.
  8-Amino-7-(carboxyamino)nonanoate => Dethiobiotin. 8-Amino-7-(carboxyamino)nonanoate + ATP <=> Dethiobiotin + ADP + Orthophosphate (R12934, EC 6.3.3.3). Catalysed by dethiobiotin synthetase: HydSN_0516.
  Biotin => Biotinyl-5'-AMP. ATP + Biotin <=> Diphosphate + Biotinyl-5'-AMP (R01074, EC 6.3.4.15). Catalysed by BirA family transcriptional regulator, biotin operon repressor / biotin---[acetyl-CoA-carboxylase] ligase: HydSN_0207.
  Biotinyl-5'-AMP => Holo-[carboxylase]. Biotinyl-5'-AMP + Apo-[carboxylase] <=> AMP + Holo-[carboxylase] (R05145, EC 6.3.4.15). Catalysed by BirA family transcriptional regulator, biotin operon repressor / biotin---[acetyl-CoA-carboxylase] ligase: HydSN_0207.

## Modules complete in this genome
  Biotin biosynthesis, pimeloyl-ACP/CoA => biotin (M00123)
  Pimeloyl-ACP biosynthesis, BioC-BioH pathway, malonyl-ACP => pimeloyl-ACP (M00572)
  Biotin biosynthesis, BioW pathway, pimelate => pimeloyl-CoA => biotin (M00577)
